Reactions with no subsystem in an organism or community that the file does not name (part 2 of 2)
Subsystem of genome5 (anttonalberdi/metadeep), a genome-scale metabolic model of an organism or community that the file does not name. It holds 313 reactions and 188 genes.

- S-(4-oxo-2-methylpentan-2-yl)-L-cysteine → 2-aminoprop-2-enoate + 4-methyl-4-sulfanylpentan-2-one in the cytosol. RXN-19557, no gene assigned.
- a uridine32 in tRNA → a pseudouridine32 in tRNA in the cytosol. tRNA pseudouridine32 synthase, encoded by (NODE_2_length_382724_cov_13.584793_221) or (NODE_23_length_161204_cov_13.972740_13).
- L-selenocystathionine → 2-aminoprop-2-enoate + seleno-L-homocysteine in the cytosol. RXN-15137, no gene assigned.
- a protein + ATP + 2 H2O → 2 a peptide + ADP + phosphate + 3 H+ in the cytosol. ATP-dependent Clp protease, encoded by NODE_2_length_382724_cov_13.584793_122.
- S-(4-hydroxy-3-methylbutan-2-yl)-L-cysteine + H2O → 2-methyl-3-sulfanylbutan-1-ol + pyruvate + ammonium in the cytosol. S-(4-hydroxy-3-methylbutan-2-yl)-L-cysteine β-lyase, encoded by NODE_109_length_82086_cov_13.291512_58.
- S-(4-hydroxy-3-methylbutan-2-yl)-L-cysteine → 2-aminoprop-2-enoate + 2-methyl-3-sulfanylbutan-1-ol in the cytosol. RXN-19551, no gene assigned.
- a polyisoprenyl diphosphate + 4-Hydroxybenzoate → a 4-hydroxy-3-polyprenylbenzoate + diphosphate in the cytosol. polyprenyl diphosphate transferase, encoded by NODE_56_length_115866_cov_14.368169_31.
- a 4-hydroxy-3-polyprenylbenzoate + H+ → a 2-(all-trans-polyprenyl)phenol + CO2 in the cytosol. RXN-15309, encoded by NODE_5_length_343829_cov_14.104202_119.
- S-(6-hydroxy-4-methylhexan-4-yl)-L-cysteine → 2-aminoprop-2-enoate + 3-methyl-3-sulfanylhexan-1-ol in the cytosol. RXN-19545, no gene assigned.
- a cytidine34 in tRNAIle2 + L-lysine + ATP → a lysidine34 in tRNAIle2 + AMP + diphosphate + 2 H+ in the cytosol. tRNAIle-lysidine synthetase, encoded by NODE_2_length_382724_cov_13.584793_104.
- a peptide with an N-terminal L-methionine + H2O → L-methionine + a peptide in the cytosol. methionine aminopeptidase, encoded by NODE_23_length_161204_cov_13.972740_121.
- S-adenosyl-L-methionine + an adenine in tRNA → S-adenosyl-L-homocysteine + an N6-methyladenine in tRNA + H+ in the cytosol. tRNA (adenine-N6-)-methyltransferase, encoded by NODE_19_length_172691_cov_13.064089_86.
- (R)-4'-phosphopantothenate + CTP + H+ → (R)-4'-phosphopantothenoyl-cytidylate + diphosphate in the cytosol. RXN-22914, no gene assigned.
- (R)-4'-phosphopantothenoyl-cytidylate + L-cysteine → (R)-4'-phosphopantothenoyl-L-cysteine + CMP + 2 H+ in the cytosol. RXN-22915, no gene assigned.
- a peptide with a leader sequence + H2O → a peptide + a leader sequence in the cytosol. leader peptidase, encoded by NODE_109_length_82086_cov_13.291512_52.
- L-homoserine + NAD+ → L-aspartate 4-semialdehyde + NADH + H+ in the cytosol. RXN-23610, no gene assigned.
- S-adenosyl-L-methionine + a cytidine1402 in 16S rRNA → S-adenosyl-L-homocysteine + a 2'-O-methylcytidine1402 in 16S rRNA + H+ in the cytosol. 16S rRNA 2'-O-ribose C1402 methyltransferase, encoded by (NODE_2_length_382724_cov_13.584793_201) or (NODE_27_length_154224_cov_13.721565_94).
- a uridine38-40 in tRNA → a pseudouridine38-40 in tRNA in the cytosol. tRNA pseudouridine38-40 synthase, encoded by NODE_109_length_82086_cov_13.291512_49.
- a protein with a disulfide bond + NAD(P)H + H+ → a protein with reduced L-cysteine residues + NAD(P)+ in the cytosol. NAD(P)H2:protein-disulfide oxidoreductase, encoded by NODE_5_length_343829_cov_14.104202_59.
- FAD + a [protein]-L-threonine → a [protein]-FMN-L-threonine + AMP in the cytosol. FAD:protein FMN transferase, encoded by NODE_1_length_395334_cov_14.366799_119.
- ATP + D-alanine + D-methionine → D-alanyl-D-methionine + phosphate + ADP + H+ in the cytosol. RXN-23257, encoded by (NODE_1_length_395334_cov_14.366799_221) or (NODE_109_length_82086_cov_13.291512_39).
- S-adenosyl-L-methionine + a cytosine in DNA → S-adenosyl-L-homocysteine + an N4-methylcytosine in DNA + H+ in the cytosol. DNA[cytosine-N4]methyltransferase, encoded by NODE_1_length_395334_cov_14.366799_113.
- dioxygen + 4 H+ + 4 e- → 2 H2O in the cytosol. RXN0-5265, no gene assigned.
- D-erythro-7,8-dihydroneopterin ⇌ 7,8-dihydromonapterin in the cytosol. dihydroneopterin epimerase, encoded by NODE_1_length_395334_cov_14.366799_108.
- 7,8-dihydromonapterin → glycolaldehyde + 6-(hydroxymethyl)-7,8-dihydropterin in the cytosol. 7,8-dihydromonapterin aldolase, encoded by NODE_1_length_395334_cov_14.366799_108.
- benzyl alcohol + NADP+ ⇌ benzaldehyde + NADPH + H+ in the cytosol. benzyl-alcohol dehydrogenase, encoded by NODE_109_length_82086_cov_13.291512_34.
- D-erythro-7,8-dihydroneopterin + dioxygen → 7,8-dihydroxanthopterin + formate + glycolaldehyde + H+ in the cytosol. RXN-16480, encoded by NODE_1_length_395334_cov_14.366799_108.
- (S)-2-hydroxyglutarate + NAD+ ⇌ 2-oxoglutarate + NADH + H+ in the cytosol. 2-oxoglutarate reductase ((S)-2-hydroxyglutarate-forming), encoded by NODE_109_length_82086_cov_13.291512_34.
- 2-oxoglutarate + NADPH + H+ → (R)-2-hydroxyglutarate + NADP+ in the cytosol. RXN-23775, encoded by NODE_109_length_82086_cov_13.291512_34.
- a folate + NADPH + H+ → a 7,8-dihydrofolate + NADP+ in the cytosol. folate reductase, encoded by NODE_5_length_343829_cov_14.104202_255.
- ATP + H2O + a supercoiled duplex DNA → ADP + phosphate + 2 a single stranded DNA in the cytosol. 5' → 3' helicase, encoded by (NODE_5_length_343829_cov_14.104202_34) or (NODE_19_length_172691_cov_13.064089_98) or (NODE_23_length_161204_cov_13.972740_22) or (NODE_1_length_395334_cov_14.366799_154) or (NODE_2_length_382724_cov_13.584793_255) or (NODE_1_length_395334_cov_14.366799_330) or (NODE_2_length_382724_cov_13.584793_308).
- a single stranded DNA + H2O → a ribonucleoside 5'-monophosphate + a single-stranded oligodeoxyribonucleotide in the cytosol. exodeoxyribonuclease VII, encoded by (NODE_23_length_161204_cov_13.972740_87) or (NODE_23_length_161204_cov_13.972740_88).
- a tRNA precursor + H2O → mature tRNA + a single-stranded oligoribonucleotide in the cytosol. endoribonuclease BN, encoded by NODE_23_length_161204_cov_13.972740_73.
- a 2-oxo carboxylate + CoA + 2 an oxidized ferredoxin [iron-sulfur] cluster ⇌ an acyl-CoA + CO2 + 2 a reduced ferredoxin [iron-sulfur] cluster + H+ in the cytosol. 2-oxoacid:ferredoxin oxidoreductase, encoded by (NODE_19_length_172691_cov_13.064089_141) or (NODE_109_length_82086_cov_13.291512_29) or (NODE_109_length_82086_cov_13.291512_30) or (NODE_19_length_172691_cov_13.064089_140).
- S-adenosyl-L-methionine + adenine37 in tRNA1val → S-adenosyl-L-homocysteine + an N6-methyladenine37 in tRNA1val + H+ in the cytosol. tRNA m6A37 methyltransferase, encoded by NODE_19_length_172691_cov_13.064089_86.
- ATP + a double stranded DNA + H2O → a double stranded DNA with 5'-terminal phosphate + ADP + phosphate in the cytosol. type I site-specific deoxyribonuclease, encoded by (NODE_19_length_172691_cov_13.064089_69) or (NODE_1_length_395334_cov_14.366799_314).
- S-adenosyl-L-methionine + an adenine in DNA → S-adenosyl-L-homocysteine + an N6-methyladenine in DNA + H+ in the cytosol. DNA adenine methyltransferase, encoded by (NODE_19_length_172691_cov_13.064089_69) or (NODE_1_length_395334_cov_14.366799_315) or (NODE_56_length_115866_cov_14.368169_88) or (NODE_19_length_172691_cov_13.064089_70).
- biotin + ATP + H+ → biotinyl-5'-adenylate + diphosphate in the cytosol. RXN0-7192, no gene assigned.
- a [biotin carboxyl-carrier protein]-L-lysine + biotinyl-5'-adenylate → a [biotin carboxyl-carrier protein]-N6-biotinyl-L-lysine + AMP + 2 H+ in the cytosol. RXN-22002, no gene assigned.
- ubiquinone-6 + 2 H+ + 2 e- → ubiquinol-6 in the cytosol. RXN0-5244-yeast, no gene assigned.
- caldariellaquinone + 2 H+ + 2 e- → caldariellaquinol in the cytosol. RXN-14451, no gene assigned.
- a protein + H2O → 2 a peptide + 2 H+ in the cytosol. 3.4.21.92-RXN, encoded by NODE_1_length_395334_cov_14.366799_47.
- a rhodoquinone + 2 H+ + 2 e- → a rhodoquinol in the cytosol. RXN-14962, no gene assigned.
- a reduced glutaredoxin + an organic hydroperoxide → an oxidized glutaredoxin + H2O + an alcohol in the cytosol. glutaredoxin-dependent peroxiredoxin, encoded by NODE_1_length_395334_cov_14.366799_36.
- an [L-cysteine desulfurase]-S-sulfanyl-L-cysteine + a [molybdopterin synthase sulfurtransferase]-L-cysteine → an [L-cysteine desulfurase]-L-cysteine + a [molybdopterin synthase sulfurtransferase]-S-sulfanyl-L-cysteine in the cytosol. RXN-22697, no gene assigned.
- an organic hydroperoxide + NADH + H+ → an alcohol + H2O + NAD+ in the cytosol. alkyl hydroperoxide reductase, encoded by NODE_1_length_395334_cov_14.366799_36.
- a reduced + NAD+ → an oxidized + NADH + H+ in the cytosol. RXN-20691, no gene assigned.
- an [L-cysteine desulfurase]-S-sulfanyl-L-cysteine + a [bis(guanylyl molybdopterin) cofactor chaperone]-L-cysteine → an [L-cysteine desulfurase]-L-cysteine + a [bis(guanylyl molybdopterin) cofactor chaperone]-S-sulfanyl-L-cysteine in the cytosol. RXN-21565, no gene assigned.
- a [lipoyl-carrier protein]-N6-[(R)-dihydrolipoyl]-L-lysine + an organic hydroperoxide → a [lipoyl-carrier protein]-N6-[(R)-lipoyl]-L-lysine + H2O + an alcohol in the cytosol. RXN-20690, encoded by NODE_1_length_395334_cov_14.366799_36.
- DNA combined with exogenous DNA to form a recombinational junction + H2O → resolution of recombinational junction formation of two intact strands in the cytosol. resolvasome, encoded by NODE_2_length_382724_cov_13.584793_99.
- S-adenosyl-L-methionine + guanosine2251 in 23S rRNA → 2-O-methylguanosine2251 in 23S rRNA + S-adenosyl-L-homocysteine + H+ in the cytosol. 23S rRNA 2'-O-ribose G2251 methyltransferase, encoded by NODE_5_length_343829_cov_14.104202_19.
- 3-phenyl-2-oxopropanoate + CoA + 2 an oxidized ferredoxin [iron-sulfur] cluster → phenylacetyl-CoA + CO2 + 2 a reduced ferredoxin [iron-sulfur] cluster + H+ in the cytosol. phenylpyruvate ferredoxin oxidoreductase, encoded by (NODE_2_length_382724_cov_13.584793_94) or (NODE_2_length_382724_cov_13.584793_93).
- (indol-3-yl)pyruvate + CoA + 2 an oxidized ferredoxin [iron-sulfur] cluster → (indol-3 yl)acetyl-CoA + CO2 + 2 a reduced ferredoxin [iron-sulfur] cluster + H+ in the cytosol. indolepyruvate ferredoxin oxidoreductase, encoded by (NODE_2_length_382724_cov_13.584793_94) or (NODE_2_length_382724_cov_13.584793_93).
- 3-(4-hydroxyphenyl)pyruvate + CoA + 2 an oxidized ferredoxin [iron-sulfur] cluster → 4-hydroxyphenylacetyl-CoA + CO2 + 2 a reduced ferredoxin [iron-sulfur] cluster + H+ in the cytosol. 4-hydroxyphenylpyruvate ferredoxin oxidoreductase, encoded by (NODE_2_length_382724_cov_13.584793_94) or (NODE_2_length_382724_cov_13.584793_93).
- 3-deoxy-D-arabino-heptulosonate 7-phosphate → 3-deoxy-D-arabino-heptulopyranuronate 7-phosphate in the cytosol. RXN-20673, no gene assigned.
- 3-deoxy-D-arabino-heptulopyranuronate 7-phosphate → 3-dehydroquinate + phosphate in the cytosol. RXN-20674, no gene assigned.
- adenosine 3',5'-bisphosphate + H2O → phosphate + AMP in the cytosol. 3'(2'),5'-bisphosphate nucleotidase, encoded by (NODE_2_length_382724_cov_13.584793_269) or (NODE_1_length_395334_cov_14.366799_333).
- a ubiquinone + 2 H+ + 2 e- → a ubiquinol in the cytosol. RXN0-5244, no gene assigned.
- NAD+ + H+ + 2 e- → NADH in the cytosol. RXN0-5248, no gene assigned.
- a double-stranded oligonucleotide + H2O → a nucleoside 5'-monophosphate in the cytosol. oligoribonuclease, encoded by NODE_1_length_395334_cov_14.366799_333.
- a nucleoside 5'-monophosphate + ATP → a nucleoside diphosphate + ADP in the cytosol. nucleoside monophosphate kinase, encoded by (NODE_1_length_395334_cov_14.366799_194) or (NODE_109_length_82086_cov_13.291512_37).
- a single-stranded RNA + phosphate ⇌ a single-stranded RNA + a nucleoside diphosphate in the cytosol. polynucleotide phosphorylase, encoded by NODE_1_length_395334_cov_14.366799_117.
- GTP + AMP ⇌ GDP + ADP in the cytosol. nucleoside monophosphate kinase, encoded by (NODE_1_length_395334_cov_14.366799_194) or (NODE_109_length_82086_cov_13.291512_37).
- menaquinone-9 + 2 H+ + 2 e- → menaquinol-9 in the cytosol. RXN-21404, no gene assigned.
- a uracil in DNA (I) + H2O → a [DNA]-3'-α,β-unsaturated aldehyde + a 5'-phospho-[DNA] + uracil + H+ in the cytosol. bifunctional uracil DNA glycosylase (G:U specific), encoded by NODE_1_length_395334_cov_14.366799_331.
- a thymine glycol in DNA + H2O → a [DNA]-3'-α,β-unsaturated aldehyde + a 5'-phospho-[DNA] + thymine glycol + H+ in the cytosol. bifunctional thymine glycol DNA glycosylase, encoded by NODE_1_length_395334_cov_14.366799_331.
- uridine2605 in 23S rRNA → a pseudouridine2605 in 23S rRNA in the cytosol. 23S rRNA pseudouridine2605 synthase, encoded by NODE_19_length_172691_cov_13.064089_54.
- an electron-transfer quinone + 2 H+ + 2 e- → an electron-transfer quinol in the cytosol. RXN0-5259, no gene assigned.
- 2 ATP + 2 cob(II)alamin-[CblC-CblD complex] + a [reduced flavoprotein] + 2 an apo-["base-off/His-on" B12-enzyme] + 2 H+ → 2 a holo-["base-off/His-on" B12-enzyme] + 2 triphosphate + an [oxidized flavoprotein] + 2 a [cyanocobalamin reductase CblC] + 2 a [cobalamin trafficking protein CblD] in the cytosol. RXN-19368, encoded by (NODE_19_length_172691_cov_13.064089_41) or (NODE_27_length_154224_cov_13.721565_19).
- adenosylcob(III)alamin-[corrinoid adenosyltranferase] + an apo-["base-off/His-on" B12-enzyme] + H+ → a holo-["base-off/His-on" B12-enzyme] + a in the cytosol. RXN-19365, no gene assigned.
- a menaquinone + 2 H+ + 2 e- → a menaquinol in the cytosol. TRANS-RXN0-234, no gene assigned.
- 2 ATP + 2 cob(II)yrinate a,c-diamide + a [reduced flavoprotein] → 2 adenosyl-cob(III)yrinate a,c-diamide + 2 triphosphate + an [oxidized flavoprotein] in the cytosol. cobinamide adenosyltransferase, encoded by (NODE_19_length_172691_cov_13.064089_41) or (NODE_27_length_154224_cov_13.721565_19).
- 2 ATP + 2 cob(II)alamin-[CblC-CblD complex] + a [reduced flavoprotein] + 2 an apo-methylmalonyl-CoA mutase + 2 H+ → 2 adenosylcobalamin-[methylmalonyl-CoA mutase] + 2 triphosphate + an [oxidized flavoprotein] + 2 a [cyanocobalamin reductase CblC] + 2 a [cobalamin trafficking protein CblD] in the cytosol. cob(I)alamin adenosyltransferase, encoded by (NODE_19_length_172691_cov_13.064089_41) or (NODE_27_length_154224_cov_13.721565_19).
- an N10-formyltetrahydrofolate + an L-methionyl-[initiator tRNAMet] → a tetrahydrofolate + an N-formyl-L-methionyl-[initiator tRNAmet] + H+ in the cytosol. 10-formyltetrahydrofolate:L-methionyl-tRNAfMet N-formyltransferase, encoded by NODE_109_length_82086_cov_13.291512_24.
- H2O + big endothelin → endothelin 1 + a peptide in the cytosol. ECE-1, encoded by NODE_1_length_395334_cov_14.366799_295.
- 4 Fe2+ + dioxygen + 6 H2O → 4 [FeO(OH)] monomer + 8 H+ in the cytosol. non-heme bacterial ferritin, encoded by NODE_1_length_395334_cov_14.366799_29.
- 2 Fe2+ + dioxygen + 4 H2O → 2 [FeO(OH)] monomer + 4 H+ + hydrogen peroxide in the cytosol. RXN-15292, no gene assigned.
- 2 Fe2+ + hydrogen peroxide + 2 H2O → 2 [FeO(OH)] monomer + 4 H+ in the cytosol. RXN-15293, no gene assigned.
- 2 ATP + 2 cob(II)alamin + a [reduced flavoprotein] → 2 adenosylcobalamin + 2 triphosphate + an [oxidized flavoprotein] in the cytosol. cobalamin adenosyltransferase, encoded by (NODE_19_length_172691_cov_13.064089_41) or (NODE_27_length_154224_cov_13.721565_19).
- phosphoenolpyruvate + dGDP + H+ → pyruvate + dGTP in the cytosol. RXN-14207, encoded by NODE_2_length_382724_cov_13.584793_295.
- phosphoenolpyruvate + dADP + H+ → pyruvate + dATP in the cytosol. RXN-14192, encoded by NODE_2_length_382724_cov_13.584793_295.
- dATP + 2 hydroxyl radical → 2-hydroxy-dATP + H2O in the cytosol. RXN-14290, no gene assigned.
- phosphoenolpyruvate + GDP + H+ → pyruvate + GTP in the cytosol. RXN-14117, encoded by NODE_2_length_382724_cov_13.584793_295.
- an N3-methyladenine in DNA + H2O → a DNA containing an apurinic/apyrimidinic site + 3-methyladenine in the cytosol. 3 methyl-adenine DNA glycosylase, encoded by NODE_19_length_172691_cov_13.064089_26.
- 4 S-adenosyl-L-methionine + adenine1518/adenine1519 in 16S rRNA → N6-dimethyladenine1518/N6-dimethyladenine1519in 16S rRNA + 4 S-adenosyl-L-homocysteine + 4 H+ in the cytosol. 16S rRNA m62A1518,m62A1519 dimethyltransferase, encoded by NODE_2_length_382724_cov_13.584793_258.
- a [protein]-L-proline (ω = 180) ⇌ a [protein]-L-proline (ω = 0) in the cytosol. peptidyl-prolyl cis-trans isomerase, encoded by (NODE_2_length_382724_cov_13.584793_59) or (NODE_2_length_382724_cov_13.584793_78) or (NODE_19_length_172691_cov_13.064089_25) or (NODE_23_length_161204_cov_13.972740_79) or (NODE_2_length_382724_cov_13.584793_60) or (NODE_5_length_343829_cov_14.104202_123).
- a dipeptidyl-peptidase IV substrate + H2O → a dipeptide + a peptide + 2 H+ in the cytosol. dipeptidyl-peptidase, encoded by (NODE_1_length_395334_cov_14.366799_67) or (NODE_1_length_395334_cov_14.366799_285) or (NODE_1_length_395334_cov_14.366799_286) or (NODE_5_length_343829_cov_14.104202_137).
- a dipeptidyl-peptidase III substrate + H2O → a peptide + a dipeptide + 2 H+ in the cytosol. dipeptidyl-peptidase, encoded by (NODE_1_length_395334_cov_14.366799_285) or (NODE_5_length_343829_cov_14.104202_137) or (NODE_1_length_395334_cov_14.366799_286) or (NODE_5_length_343829_cov_14.104202_81).
- S-adenosyl-L-methionine + a [release factor]-L-glutamine → a [release factor]-N5-methyl-L-glutamine + S-adenosyl-L-homocysteine + H+ in the cytosol. protein-(glutamine-N5) methyltransferase, encoded by NODE_2_length_382724_cov_13.584793_252.
- a dipeptidyl-peptidase II substrate + H2O → a dipeptide + a peptide + 2 H+ in the cytosol. dipeptidyl-peptidase, encoded by (NODE_1_length_395334_cov_14.366799_285) or (NODE_1_length_395334_cov_14.366799_286) or (NODE_5_length_343829_cov_14.104202_137).
- a dipeptidyl-peptidase I substrate + H2O → a dipeptide + a peptide + 2 H+ in the cytosol. dipeptidyl-peptidase, encoded by (NODE_1_length_395334_cov_14.366799_285) or (NODE_1_length_395334_cov_14.366799_286) or (NODE_5_length_343829_cov_14.104202_137).
- D-sedoheptulose 1-phosphate ⇌ glycerone phosphate + D-erythrose in the cytosol. RXN-19916, encoded by NODE_2_length_382724_cov_13.584793_25.
- S-adenosyl-L-methionine + a guanine527 in 16S rRNA → S-adenosyl-L-homocysteine + an N7-methylguanine527 in 16S rRNA in the cytosol. 16S rRNA m7G527 methyltransferase, encoded by NODE_1_length_395334_cov_14.366799_265.
- a RNA-DNA hybrid + H2O → DNA + a nucleoside 5'-monophosphate in the cytosol. ribonuclease, encoded by (NODE_5_length_343829_cov_14.104202_108) or (NODE_1_length_395334_cov_14.366799_260).
- succinyl-CoA + a 3-oxoacid ⇌ succinate + a 2,3,4-saturated 3-oxoacyl-CoA in the cytosol. 3-ketoacid CoA-transferase, encoded by (NODE_5_length_343829_cov_14.104202_172) or (NODE_5_length_343829_cov_14.104202_181).
- menaquinone-9 + succinate → menaquinol-9 + fumarate in the cytosol. RXN-21393, encoded by (NODE_5_length_343829_cov_14.104202_213) or (NODE_5_length_343829_cov_14.104202_214).
- fumarate + 2 H+ + 2 e- → succinate in the cytosol. RXN0-5245, no gene assigned.
- ubiquinone-6 + succinate → ubiquinol-6 + fumarate in the cytosol. succinate dehydrogenase (ubiquinone-6), mitochondrial, encoded by (NODE_5_length_343829_cov_14.104202_213) or (NODE_5_length_343829_cov_14.104202_214).
- caldariellaquinone + succinate → caldariellaquinol + fumarate in the cytosol. succinate:caldariellaquinone oxidoreductase, encoded by (NODE_5_length_343829_cov_14.104202_213) or (NODE_5_length_343829_cov_14.104202_214).
- S-adenosyl-L-methionine + a pseudouridine1915 in 23S rRNA → S-adenosyl-L-homocysteine + an N3-methylpseudouridine1915 in 23S rRNA + H+ in the cytosol. 23S rRNA m3Ψ1915 methyltransferase, encoded by NODE_5_length_343829_cov_14.104202_165.
- an aminopeptidase substrate + H2O → a peptide + a proteinogenic amino acid + 2 H+ in the cytosol. aminopeptidase, encoded by (NODE_1_length_395334_cov_14.366799_285) or (NODE_1_length_395334_cov_14.366799_286) or (NODE_5_length_343829_cov_14.104202_137).
- D-erythrose 4-phosphate ⇌ D-threose 4-phosphate in the cytosol. RXN-22715, encoded by NODE_5_length_343829_cov_14.104202_16.
- a 23S rRNA uridine1911/1915/1917 → a pseudouridine1911/1915/1917 in 23S rRNA in the cytosol. 23S rRNA pseudouridine1911/1915/1917 synthase, encoded by (NODE_1_length_395334_cov_14.366799_222) or (NODE_23_length_161204_cov_13.972740_13).
- a tripeptide + H2O → a proteinogenic amino acid + a dipeptide in the cytosol. tripeptide aminopeptidase, encoded by NODE_5_length_343829_cov_14.104202_157.
- ATP + a [protein]-(L-serine/L-threonine) → ADP + a [protein] (L-serine/L-threonine) phosphate + H+ in the cytosol. serine/threonine protein kinase, encoded by (NODE_1_length_395334_cov_14.366799_221) or (NODE_1_length_395334_cov_14.366799_85).
- methanol + hydrogen peroxide → formaldehyde + 2 H2O in the cytosol. Hydorogen-peroxide:hydrogen-peroxide oxidoreductase, encoded by NODE_27_length_154224_cov_13.721565_112.
- a monoamide of a dicarboxylate + H2O → a dicarboxylate + ammonium in the cytosol. alpha-keto acid-omega-amidase, encoded by NODE_27_length_154224_cov_13.721565_11.
- H2O + a protein → 2 a peptide + 2 H+ in the cytosol. periodontain, encoded by NODE_1_length_395334_cov_14.366799_217.
- 2 S-adenosyl-L-methionine + adenine2503 in 23S rRNA + 2 a reduced [2Fe-2S] ferredoxin → S-adenosyl-L-homocysteine + L-methionine + 5'-deoxyadenosine + a 2-methyladenine2503 in 23S rRNA + 2 an oxidized [2Fe-2S] ferredoxin in the cytosol. 23S rRNA m2A2503 methyltransferase, encoded by NODE_1_length_395334_cov_14.366799_213.
- succinamate + H2O → succinate + ammonium in the cytosol. succinamate hydrolase, encoded by NODE_27_length_154224_cov_13.721565_11.
- glutaramate + H2O → glutarate + ammonium in the cytosol. RXN-21417, encoded by NODE_27_length_154224_cov_13.721565_11.
- an all-trans-polyisoprenyl diphosphate + 1,4-dihydroxy-2-naphthoate + H+ → a 2-demethylmenaquinol + diphosphate + CO2 in the cytosol. 1,4-dihydroxy-2-naphthoate polyprenyltransferase, encoded by NODE_23_length_161204_cov_13.972740_89.
- a holo [CorC acyl-carrier protein] + malonyl-CoA → malonyl-[CorC acyl-carrier protein] + CoA in the cytosol. [acyl-carrier-protein] S-malonyltransferase, encoded by NODE_5_length_343829_cov_14.104202_12.
- aldehydo-D-glucose + L-lysine → N1-(1-deoxy-D-fructos-1-yl)-L-lysine + H2O + H+ in the cytosol. RXN-22777, no gene assigned.
- methylarsonic acid ⇌ methylarsonate + H+ in the cytosol. RXN-22348, no gene assigned.
- CTP + 2 hydroxyl radical → 5-hydroxy-CTP + H2O in the cytosol. RXN0-7080, no gene assigned.
- adenine + 2 hydroxyl radical → isoguanine + H2O in the cytosol. RXN-15139, no gene assigned.
- aldehydo-D-glucose + L-valine → N-(1-deoxy-D-fructos-1-yl)-L-valine + H2O in the cytosol. RXN-22775, no gene assigned.
- an L-asparaginyl-[tRNAAsn] + H2O → L-asparagine + tRNAAsn + H+ in the cytosol. L-asparaginyl-tRNAasn hydrolase, encoded by NODE_1_length_395334_cov_14.366799_255.
- aldehydo-D-glucose + L-asparagine → N-(1-deoxy-D-fructos-1-yl)-L-asparagine + H2O in the cytosol. RXN-23528, no gene assigned.
- N-(1-deoxy-D-fructos-1-yl)-L-asparagine + H2O → N-(1-deoxy-D-fructos-1-yl)-L-aspartate + ammonium in the cytosol. N-(1-deoxy-D-fructos-1-yl)-L-asparaginase, encoded by NODE_1_length_395334_cov_14.366799_310.
- aldehydo-D-glucose + glycine → N-(1-deoxy-D-fructos-1-yl)glycine + H2O in the cytosol. RXN-22776, no gene assigned.
- a UDP-sugar + H2O → UMP + an α-D-aldose 1-phosphate + 2 H+ in the cytosol. UDP-sugar hydrolase, encoded by NODE_23_length_161204_cov_13.972740_83.
- hydrosulfide + H+ ⇌ hydrogen sulfide in the cytosol. RXN-22286, no gene assigned.
- aldehydo-D-glucose + L-leucine → N-(1-deoxy-D-fructos-1-yl)-L-leucine + H2O in the cytosol. RXN-22774, no gene assigned.
- aldehydo-D-glucose + L-glutamine → N-(1-deoxy-D-fructos-1-yl)-L-glutamine + H2O in the cytosol. RXN-22790, no gene assigned.
- dimethylarsinic acid ⇌ cacodylate + H+ in the cytosol. RXN-22349, no gene assigned.
- H2O + an N-modified aminoacyl-[tRNA] → an uncharged tRNA + an N-modified amino acid + H+ in the cytosol. peptidyl-tRNA hydrolase, encoded by NODE_1_length_395334_cov_14.366799_255.
- a protein + H2O → 2 a peptide + 2 H+ in the cytosol. tail-specific protease, encoded by (NODE_56_length_115866_cov_14.368169_3) or (NODE_1_length_395334_cov_14.366799_187) or (NODE_1_length_395334_cov_14.366799_197).
- chorismate + ammonia + H+ → (2S)-2-amino-4-deoxy-chorismate + H2O in the cytosol. RXN-22711, no gene assigned.
- (2S)-2-amino-4-deoxy-chorismate → anthranilate + pyruvate + H+ in the cytosol. RXN-22729, no gene assigned.
- chorismate + ammonia + H+ → 4-amino-4-deoxychorismate + H2O in the cytosol. RXN-22713, no gene assigned.
- S-adenosyl-L-methionine + a guanosine18 in tRNA → a 2'-O-methylguanosine18 in tRNA + S-adenosyl-L-homocysteine + H+ in the cytosol. tRNA (Gm18) 2'-O-methyltransferase, encoded by NODE_1_length_395334_cov_14.366799_182.
- a tRNA precursor + 2 CTP + ATP → a tRNA containing a 3' CCA end + 3 diphosphate in the cytosol. CCA tRNA nucleotidyltransferase, encoded by NODE_23_length_161204_cov_13.972740_58.
- H+ + 2-iminosuccinate + H2O → oxaloacetate + ammonium in the cytosol. RXN-9771, no gene assigned.
- a dipetide with an N-terminal L-aspartate + H2O → L-aspartate + a proteinogenic amino acid in the cytosol. dipeptidase, encoded by NODE_2_length_382724_cov_13.584793_228.
- S-adenosyl-L-methionine + a uracil1939 in 23S rRNA → a 5-methyluracil1939 in 23S rRNA + S-adenosyl-L-homocysteine + H+ in the cytosol. 23S rRNA m5U1939 methyltransferase, encoded by NODE_23_length_161204_cov_13.972740_7.
- S-adenosyl-L-methionine ⇌ (R)-S-adenosyl-L-methionine in the cytosol. RXN-20459, no gene assigned.
- a protein + 2 H2O + ATP → 2 a peptide + ADP + phosphate + 3 H+ in the cytosol. serine protease, encoded by NODE_5_length_343829_cov_14.104202_106.
- 2-dehydro-3-deoxy-D-octonate ⇌ 3-deoxy-α-D-manno-2-octulosonate in the cytosol. RXN-18392, no gene assigned.
- carbamoyl phosphate → cyanate + phosphate + H+ in the cytosol. RXN-17753, no gene assigned.
- methylglyoxal + a [protein]-L-lysine → an N6-(1-hydroxy-2-oxopropyl)-[protein]-L-lysine + H+ in the cytosol. RXN-17631, no gene assigned.
- an N6-(1-hydroxy-2-oxopropyl)-[protein]-L-lysine + H2O → a [protein]-L-lysine + (R)-lactate in the cytosol. protein deglycase, encoded by NODE_5_length_343829_cov_14.104202_233.
- a (1→4)-α-D-glucan → starch in the cytosol. (1->4)-alpha-D-glucan:(1->4)-alpha-D-glucan 6-alpha-D-[(1->4)-alpha-D-glucano]-transferase, encoded by NODE_19_length_172691_cov_13.064089_125.
- starch + H2O → maltose + glucose in the cytosol. 1,4-α-D-glucan glucanohydrolase, encoded by (NODE_1_length_395334_cov_14.366799_122) or (NODE_27_length_154224_cov_13.721565_77).
- starch + H2O → a large-branched glucan in the cytosol. starch glucanohydrolase, encoded by (NODE_1_length_395334_cov_14.366799_122) or (NODE_27_length_154224_cov_13.721565_77).
- a (6S)-5-formyltetrahydrofolate + L-glutamate → N-formyl-L-glutamate + a tetrahydrofolate + H+ in the cytosol. RXN-20716, encoded by NODE_64_length_104035_cov_12.641248_22.
- a phosphorylated phosphoglucomutase + α-D-glucopyranose 1-phosphate ⇌ α-D-glucose 1,6-bisphosphate + a phosphoglucomutase in the cytosol. RXN-16997, no gene assigned.
- α-D-glucose 1,6-bisphosphate + a phosphoglucomutase ⇌ D-glucopyranose 6-phosphate + a phosphorylated phosphoglucomutase in the cytosol. RXN-16998, no gene assigned.
- a [protein]-L-histidine + 2,3-diphospho-D-glycerate ⇌ a [protein]-Nπ-phospho-L-histidine + 2-or-3 phospho-D-glycerate in the cytosol. RXN-15509, no gene assigned.
- a [protein]-Nπ-phospho-L-histidine + 2-or-3 phospho-D-glycerate ⇌ a [protein]-L-histidine + 2,3-diphospho-D-glycerate in the cytosol. RXN-15512, no gene assigned.
- a [protein]-Nπ-phospho-L-histidine + 2-phospho-D-glycerate ⇌ a [protein]-L-histidine + 2,3-diphospho-D-glycerate in the cytosol. RXN-15510, no gene assigned.
- a [protein]-L-histidine + ATP → a [protein]-N-phospho-L-histidine + ADP + H+ in the cytosol. protein-histidine autokinase, encoded by (NODE_42_length_131803_cov_14.099872_38) or (NODE_5_length_343829_cov_14.104202_31) or (NODE_1_length_395334_cov_14.366799_318) or (NODE_1_length_395334_cov_14.366799_302).
- methylcob(III)alamin-[methionine synthase] + L-homocysteine → cob(I)alamin-[methionine synthase] + L-methionine + H+ in the cytosol. RXN-21538, no gene assigned.
- a 5-methyltetrahydrofolate + cob(I)alamin-[methionine synthase] + H+ → a tetrahydrofolate + methylcob(III)alamin-[methionine synthase] in the cytosol. RXN-21539, no gene assigned.
- a (1→4)-α-D-glucan + H2O → a (1→4)-α-D-glucan + maltohexaose in the cytosol. α-amylase, encoded by (NODE_1_length_395334_cov_14.366799_122) or (NODE_27_length_154224_cov_13.721565_77).
- a nucleoside triphosphate + a ribonucleic acid → diphosphate + a ribonucleic acid in the cytosol. RNA polymerase, encoded by (NODE_5_length_343829_cov_14.104202_270) or (NODE_5_length_343829_cov_14.104202_271) or (NODE_23_length_161204_cov_13.972740_127).
- (S)-dihydroorotate + a menaquinone → orotate + a menaquinol in the cytosol. dihydroorotate dehydrogenase (MQ), encoded by NODE_2_length_382724_cov_13.584793_55.
- orotate + 2 H+ + 2 e- → (S)-dihydroorotate in the cytosol. RXN0-6490, no gene assigned.
- a (6S)-5-formyltetrahydrofolate + L-glutamate + ATP → a (6S)-5-formyltetrahydrofolate + ADP + phosphate in the cytosol. bifunctional folylpolyglutamate synthase/dihydrofolate synthase, encoded by NODE_1_length_395334_cov_14.366799_191.